One subsystem of GCA_000026225.1 (dienerlab/2026_strain_course), a genome-scale metabolic model of an organism or community that the file does not name: 5 reactions and 2 genes.

reaction | equation | compartment | EC | gene rule | PMID
rxn04674 | S-Adenosyl-L-methionine + Demethylphylloquinone => H+ + S-Adenosyl-homocysteine + Vitamin K1 | cytosol | 2.1.1.163 | CU928158_2_3460 | -
1,4-dihydroxy-2-naphthoate octaprenyltransferase | 1-4-Dihydroxy-2-naphthoate + Farnesylfarnesylgeraniol => PPi + CO2 + 2-Demethylmenaquinol 8 | cytosol | 2.5.1.74 | CU928158_2_3629 | -
S-adenosylmethione:2-demthylmenaquinole methyltransferase (menaquinone 8) | S-Adenosyl-L-methionine + 2-Demethylmenaquinol 8 => H+ + S-Adenosyl-homocysteine + Menaquinol 8 | cytosol | 2.1.1.163 | CU928158_2_3460 | -
1-4-dihydroxy-2-naphthoate-hexaprenyltransferase | 1-4-Dihydroxy-2-naphthoate + all-trans-Hexaprenyl diphosphate => PPi + CO2 + 2-[(2E,6E,10E,14E,18E)-3,7,11,15,19,23-hexamethyltetracosa-2,6,10,14,18,22-hexaen-1-yl]naphthalene-1,4-diol | cytosol | 2.5.1.74 | CU928158_2_3629 | -
RXN-9220 | S-Adenosyl-L-methionine + 2-[(2E,6E,10E,14E,18E)-3,7,11,15,19,23-hexamethyltetracosa-2,6,10,14,18,22-hexaen-1-yl]naphthalene-1,4-diol => H+ + S-Adenosyl-homocysteine + Menaquinol6 | cytosol | 2.1.1.163 | CU928158_2_3460 | -

Subsystem: menaquinol-10 biosynthesis